PWY-5411, PWY-5416 in an organism or community that the file does not name
Subsystem of Generated from BioCyc Pathway/Genome Database (bernardnguyen/RetSynth), a genome-scale metabolic model of an organism or community that the file does not name. It holds 5 reactions and 1 gene.

reaction | equation | compartment | EC | gene rule | PMID
rxn04224 | abieta-7,13-diene + oxygen + NADPH + H+ → abieta-7,13-dien-18-ol + H2O + NADP+ | CCO-CYTOSOL | 1.14.13.108 | - | -
CYP720B1 | abieta-7,13-dien-18-ol + NADPH + H+ + oxygen → abieta-7,13-dien-18,18-diol + NADP+ + H2O | CCO-CYTOSOL | - | G-9768 | -
abietadiene-diol hydrolase | abieta-7,13-dien-18,18-diol → abieta-7,13-diene-18-al + H2O | CCO-CYTOSOL | - | - | -
rxn04230 | abieta-7,13-diene-18-al + H2O + NAD+ → abieta-7,13-diene-18-oate + NADH + 2 H+ | CCO-CYTOSOL | 1.2.1.74 | - | -
RXN-8510 | abieta-7,13-diene-18-al + NADPH + oxygen → abieta-7,13-diene-18-oate + NADP+ + H2O | CCO-CYTOSOL | 1.14.13.- | G-9768 | -